beta-Alanine metabolism in Methylocella silvestris BL2
Subsystem of KBase model GCF_000021745.1, a genome-scale metabolic model of Methylocella silvestris BL2. It holds 4 reactions and 6 genes.
The model file names no subsystems; reactions are grouped by the subsystem or pathway that their identifiers have in BiGG, VMH, KEGG or MetaCyc, so a group may be only a fragment of its pathway.

1. 3-Hydroxypropionyl-CoA hydro-lyase, EC 4.2.1.116, 4.2.1.17
   3-Hydroxypropanoyl-CoA ⇌ H2O + Acrylyl-CoA  (cytosol)
   Genes: MSIL_RS07135
   KEGG R03045

2. L-aspartate 1-carboxy-lyase (beta-alanine-forming), EC 4.1.1.11, 4.1.1.15
   L-Aspartate + H+ → CO2 + beta-Alanine  (cytosol)
   Genes: MSIL_RS05280
   KEGG R00489

3. 3-aminopropanal:NAD+ oxidoreductase, EC 1.2.1.-, 1.2.1.19, 1.2.1.3
   NADH + 2 H+ + beta-Alanine ⇌ H2O + NAD + 3-Aminopropanal  (cytosol)
   Genes: MSIL_RS19705 and MSIL_RS03465 and MSIL_RS11965
   KEGG R00904

4. (R)-Pantoate:beta-alanine ligase (AMP-forming), EC 6.3.2.1
   ATP + beta-Alanine + Pantoate → PPi + AMP + 2 H+ + PAN  (cytosol)
   Genes: MSIL_RS00435
   KEGG R02473

Genes: MSIL_RS07135, MSIL_RS05280, MSIL_RS19705, MSIL_RS03465, MSIL_RS11965, MSIL_RS00435